Gut microbiome atlas model msp_0030: Glycine, serine and threonine metabolism
Organism: Klebsiella pneumoniae (metagenomic species pangenome msp_0030)
16 reactions.
The model file names no subsystems; reactions are grouped by the subsystem or pathway that their identifiers have in BiGG, VMH, KEGG or MetaCyc, so a group may be only a fragment of its pathway.

reaction | equation | compartment | EC | gene rule | PMID
Succinyl-CoA:glycine C-succinyl-transferase(decarboxylating) | CoA + L-2-Amino-acetoacetate → Acetyl-CoA + Glycine | cytosol | 2.3.1.29, 2.3.1.37 | - | -
Glycine:2-oxoglutarate aminotransferase | 2-Oxoglutarate + Glycine ⇌ L-Glutamate + Glyoxalate | cytosol | 2.6.1.4 | - | -
3-Phosphoserine:2-oxoglutarate aminotransferase | 2-Oxoglutarate + phosphoserine ⇌ L-Glutamate + 3-Phosphonooxypyruvate | cytosol | 2.6.1.52 | - | -
3-Phospho-D-glycerate:NAD+ 2-oxidoreductase | NADH + H+ + 3-Phosphonooxypyruvate → NAD + 3-Phosphoglycerate | cytosol | 1.1.1.95 | - | -
5,10-Methylenetetrahydrofolate:glycine hydroxymethyltransferase | H2O + Glycine + 5-10-Methylenetetrahydrofolate ⇌ L-Serine + Tetrahydrofolate | cytosol | 2.1.2.1 | - | -
L-serine ammonia-lyase | L-Serine → NH3 + Pyruvate | cytosol | 4.2.1.13, 4.3.1.15, 4.3.1.17, 4.3.1.19 | - | -
L-Serine hydro-lyase (adding indoleglycerol-phosphate) | L-Serine + Indoleglycerol phosphate → H2O + L-Tryptophan + Glyceraldehyde3-phosphate | cytosol | 4.2.1.20 | - | -
glycine:lipoylprotein oxidoreductase (decarboxylating and | Glycine + H+ + Lipoylprotein → CO2 + S-Aminomethyldihydrolipoylprotein | cytosol | 1.4.4.2 | - | -
ATP:L-aspartate 4-phosphotransferase | ATP + L-Aspartate + H+ ⇌ ADP + 4-Phospho-L-aspartate | cytosol | 2.7.2.4 | - | -
L-Aspartate-4-semialdehyde:NADP+ oxidoreductase (phosphorylating) | NADP + Phosphate + L-Aspartate4-semialdehyde ⇌ NADPH + 4-Phospho-L-aspartate | cytosol | 1.2.1.11 | - | -
L-O-Phosphoserine phosphohydrolase | H2O + phosphoserine → Phosphate + L-Serine + H+ | cytosol | 3.1.3.3 | - | -
Sarcosine:oxygen oxidoreductase (demethylating) | H2O + O2 + Sarcosine → H2O2 + Glycine + Formaldehyde | cytosol | 1.5.3.1 | - | -
L-Cystathionine Lysteine-lyase (deaminating) | H2O + Cystathionine ⇌ NH3 + L-Cysteine + 2-Oxobutyrate | cytosol | 4.4.1.1 | - | -
ATP:L-homoserine O-phosphotransferase | ATP + L-Homoserine → ADP + O-Phospho-L-homoserine | cytosol | 2.7.1.39 | - | -
O-Phospho-L-homoserine phospho-lyase (adding water) | H2O + O-Phospho-L-homoserine → Phosphate + H+ + L-Threonine | cytosol | 4.2.3.1, 4.2.99.2 | - | -
L-threonine ammonia-lyase | L-Threonine → NH3 + 2-Oxobutyrate | cytosol | 4.3.1.19 | - | -